One subsystem of SRR9219862.asm1 (Gibbons-Lab/2021_microbiome_course_data), a genome-scale metabolic model of an organism or community that the file does not name: 7 reactions and 2 genes.
The model file names no subsystems; reactions are grouped by the subsystem or pathway that their identifiers have in BiGG, VMH, KEGG or MetaCyc, so a group may be only a fragment of its pathway.

reaction | equation | compartment | EC | gene rule | PMID
Levulinate CoA ligase | 4 Oxopentanoate + ATP + CoA → 4 Oxopentanoyl CoA + AMP + Diphosphate | cytosol | - | k141_902_213 | -
4 Oxopentanoyl CoA 4 dehydrogenase (NAD) | 4 Oxopentanoyl CoA + H+ + NADH → 4 Hydroxypentanoyl CoA + NAD+ | cytosol | - | k141_84_95 | -
4 Hydroxypentanoyl CoA kinase | 4 Hydroxypentanoyl CoA + ATP → 4 Phosphooxypentanoyl CoA + ADP + H+ | cytosol | - | - | -
4 (Phosphooxy pentanoyl CoA mutase | 4 Phosphooxypentanoyl CoA → 3 Pentenoyl CoA + Phosphate | cytosol | - | - | -
4 (Phosphooxy pentanoyl CoA mutase | 3 Pentenoyl CoA ⇌ 2 Pentenoyl CoA | cytosol | - | - | -
4 (Phosphooxy pentanoyl CoA mutase | 2 Pentenoyl CoA + H2O → 3-Hydroxypentoyl-CoA | cytosol | - | - | -
4 Oxopentanoyl CoA 4 dehydrogenase (NADP) | 4 Oxopentanoyl CoA + H+ + NADPH → 4 Hydroxypentanoyl CoA + NADP+ | cytosol | - | k141_84_95 | -

Genes: k141_84_95, k141_902_213

Subsystem: Alternate Carbon, Levulinate Metabolism